A KEGG organism pathway
Organism: Opitutus terrae (Prokaryotes > Bacteria > Verrucomicrobiota > Opitutus)
Projected from a reference pathway through KEGG orthologs, so not all of it need apply to this organism.

[Reaction sequence 1]
Step 1: Pyruvate => (S)-2-Acetolactate. (S)-2-Acetolactate + CO2 <=> 2 Pyruvate (R00226, EC 2.2.1.6). Catalysed by acetolactate synthase I/II/III large subunit: Oter_0158, Oter_2028; acetolactate synthase I/III small subunit: Oter_0157, Oter_3481.
Step 2: (S)-2-Acetolactate <=> 3-Hydroxy-3-methyl-2-oxobutanoic acid (R05071, EC 1.1.1.86). Catalysed by ketol-acid reductoisomerase: Oter_3478, Oter_3480.
Step 3: 3-Hydroxy-3-methyl-2-oxobutanoic acid => (R)-2,3-Dihydroxy-3-methylbutanoate. (R)-2,3-Dihydroxy-3-methylbutanoate + NADP+ <=> 3-Hydroxy-3-methyl-2-oxobutanoic acid + NADPH + H+ (R04440, EC 1.1.1.86). Catalysed by ketol-acid reductoisomerase: Oter_3478, Oter_3480.
- Alternative to steps 2-3: (S)-2-Acetolactate => (R)-2,3-Dihydroxy-3-methylbutanoate. (R)-2,3-Dihydroxy-3-methylbutanoate + NADP+ <=> (S)-2-Acetolactate + NADPH + H+ (R04439, EC 1.1.1.86). Catalysed by ketol-acid reductoisomerase: Oter_3478, Oter_3480.
Step 4: (R)-2,3-Dihydroxy-3-methylbutanoate => 3-Methyl-2-oxobutanoic acid. (R)-2,3-Dihydroxy-3-methylbutanoate <=> 3-Methyl-2-oxobutanoic acid + H2O (R04441, EC 4.2.1.9). Catalysed by dihydroxy-acid dehydratase: Oter_3020, Oter_3479.
Step 5: 3-Methyl-2-oxobutanoic acid <=> L-Valine. L-Valine + 2-Oxoglutarate <=> 3-Methyl-2-oxobutanoic acid + L-Glutamate (R01214, EC 2.6.1.42). Catalysed by branched-chain amino acid aminotransferase: Oter_2675.
Step 6: New starting compound: 2-Oxobutanoate => (S)-2-Aceto-2-hydroxybutanoate. Pyruvate + 2-Oxobutanoate <=> (S)-2-Aceto-2-hydroxybutanoate + CO2 (R08648, EC 2.2.1.6). Catalysed by acetolactate synthase I/II/III large subunit: Oter_0158, Oter_2028; acetolactate synthase I/III small subunit: Oter_0157, Oter_3481.
Step 7: (S)-2-Aceto-2-hydroxybutanoate <=> (R)-3-Hydroxy-3-methyl-2-oxopentanoate (R05069, EC 1.1.1.86). Catalysed by ketol-acid reductoisomerase: Oter_3478, Oter_3480.
Step 8: (R)-3-Hydroxy-3-methyl-2-oxopentanoate => (R)-2,3-Dihydroxy-3-methylpentanoate. (R)-2,3-Dihydroxy-3-methylpentanoate + NADP+ <=> (R)-3-Hydroxy-3-methyl-2-oxopentanoate + NADPH + H+ (R05068, EC 1.1.1.86). Catalysed by ketol-acid reductoisomerase: Oter_3478, Oter_3480.
Step 9: (R)-2,3-Dihydroxy-3-methylpentanoate => (S)-3-Methyl-2-oxopentanoic acid. (R)-2,3-Dihydroxy-3-methylpentanoate <=> (S)-3-Methyl-2-oxopentanoic acid + H2O (R05070, EC 4.2.1.9). Catalysed by dihydroxy-acid dehydratase: Oter_3020, Oter_3479.
Step 10: (S)-3-Methyl-2-oxopentanoic acid <=> L-Isoleucine. L-Isoleucine + 2-Oxoglutarate <=> (S)-3-Methyl-2-oxopentanoic acid + L-Glutamate (R02199, EC 2.6.1.42). Catalysed by branched-chain amino acid aminotransferase: Oter_2675.

[Reaction sequence 2 (genes listed for only part of it)]
Step 1: L-Aspartate => 4-Phospho-L-aspartate. ATP + L-Aspartate <=> ADP + 4-Phospho-L-aspartate (R00480, EC 2.7.2.4). Catalysed by aspartate kinase: Oter_3519.
Step 2: 4-Phospho-L-aspartate => L-Aspartate 4-semialdehyde. L-Aspartate 4-semialdehyde + Orthophosphate + NADP+ <=> 4-Phospho-L-aspartate + NADPH + H+ (R02291, EC 1.2.1.11). Catalysed by aspartate-semialdehyde dehydrogenase: Oter_3482.
Step 3: L-Aspartate 4-semialdehyde => L-Homoserine. L-Homoserine + NAD+ <=> L-Aspartate 4-semialdehyde + NADH + H+ (R01773, EC 1.1.1.3). Catalysed by homoserine dehydrogenase: Oter_2235. Alternatively: L-Homoserine + NADP+ <=> L-Aspartate 4-semialdehyde + NADPH + H+ (R01775, EC 1.1.1.3). Catalysed by homoserine dehydrogenase: Oter_2235.
Step 4: L-Homoserine => O-Succinyl-L-homoserine. Succinyl-CoA + L-Homoserine <=> CoA + O-Succinyl-L-homoserine (R01777, EC 2.3.1.46). Catalysed by homoserine O-acetyltransferase/O-succinyltransferase: Oter_1470.
Step 5: O-Succinyl-L-homoserine => L-Cystathionine. O-Succinyl-L-homoserine + L-Cysteine <=> L-Cystathionine + Succinate (R03260, EC 2.5.1.48). Catalysed by cystathionine gamma-synthase: Oter_1496, Oter_2878.
Step 6: From the product of step 3: L-Homoserine => O-Phospho-L-homoserine. ATP + L-Homoserine <=> ADP + O-Phospho-L-homoserine (R01771, EC 2.7.1.39). Catalysed by homoserine kinase: Oter_2720; phosphoserine / homoserine phosphotransferase: Oter_3725.
Step 7: O-Phospho-L-homoserine => L-Cystathionine. Reaction R13363. No gene is listed for this step.
Step 8: L-Cystathionine => L-Homocysteine. L-Cystathionine + H2O <=> L-Homocysteine + Ammonia + Pyruvate (R01286, EC 4.4.1.13). Catalysed by cysteine-S-conjugate beta-lyase: Oter_0932.
Step 9: L-Homocysteine => L-Methionine. 5-Methyltetrahydrofolate + L-Homocysteine <=> Tetrahydrofolate + L-Methionine (R00946, EC 2.1.1.13). Catalysed by 5-methyltetrahydrofolate--homocysteine methyltransferase: Oter_4332.

[Reaction sequence 3]
Step 1: L-Aspartate => 4-Phospho-L-aspartate. Reaction R00480 (Oter_3519), as in step 1 of reaction sequence 2.
Step 2: 4-Phospho-L-aspartate => L-Aspartate 4-semialdehyde. Reaction R02291 (Oter_3482), as in step 2 of reaction sequence 2.
Step 3: L-Aspartate 4-semialdehyde => (2S,4S)-4-Hydroxy-2,3,4,5-tetrahydrodipicolinate. L-Aspartate 4-semialdehyde + Pyruvate <=> (2S,4S)-4-Hydroxy-2,3,4,5-tetrahydrodipicolinate + H2O (R10147, EC 4.3.3.7). Catalysed by 4-hydroxy-tetrahydrodipicolinate synthase: Oter_3191.
Step 4: (2S,4S)-4-Hydroxy-2,3,4,5-tetrahydrodipicolinate => 2,3,4,5-Tetrahydrodipicolinate. 2,3,4,5-Tetrahydrodipicolinate + NAD+ + H2O <=> (2S,4S)-4-Hydroxy-2,3,4,5-tetrahydrodipicolinate + NADH + H+ (R04198, EC 1.17.1.8). Catalysed by 4-hydroxy-tetrahydrodipicolinate reductase: Oter_3190. Alternatively: 2,3,4,5-Tetrahydrodipicolinate + NADP+ + H2O <=> (2S,4S)-4-Hydroxy-2,3,4,5-tetrahydrodipicolinate + NADPH + H+ (R04199, EC 1.17.1.8). Catalysed by 4-hydroxy-tetrahydrodipicolinate reductase: Oter_3190.
Step 5: 2,3,4,5-Tetrahydrodipicolinate => LL-2,6-Diaminoheptanedioate. LL-2,6-Diaminoheptanedioate + 2-Oxoglutarate <=> 2,3,4,5-Tetrahydrodipicolinate + L-Glutamate + H2O (R07613, EC 2.6.1.83). Catalysed by LL-diaminopimelate aminotransferase: Oter_4620.
Step 6: LL-2,6-Diaminoheptanedioate <=> meso-2,6-Diaminoheptanedioate (R02735, EC 5.1.1.7). Catalysed by diaminopimelate epimerase: Oter_3880.
Step 7: meso-2,6-Diaminoheptanedioate => L-Lysine. meso-2,6-Diaminoheptanedioate <=> L-Lysine + CO2 (R00451, EC 4.1.1.20). Catalysed by diaminopimelate decarboxylase: Oter_0666.

[Reaction sequence 4]
Step 1: Chorismate => Anthranilate. Chorismate + Ammonia <=> Anthranilate + Pyruvate + H2O (R00985, EC 4.1.3.27). Catalysed by anthranilate synthase component I: Oter_3368; anthranilate synthase component II: Oter_0176. Alternatively: Chorismate + L-Glutamine <=> Anthranilate + Pyruvate + L-Glutamate (R00986, EC 4.1.3.27). Catalysed by anthranilate synthase component I: Oter_3368; anthranilate synthase component II: Oter_0176.
Step 2: Anthranilate => N-(5-Phospho-D-ribosyl)anthranilate. N-(5-Phospho-D-ribosyl)anthranilate + Diphosphate <=> Anthranilate + 5-Phospho-alpha-D-ribose 1-diphosphate (R01073, EC 2.4.2.18). Catalysed by anthranilate phosphoribosyltransferase: Oter_3597.
Step 3: N-(5-Phospho-D-ribosyl)anthranilate <=> 1-(2-Carboxyphenylamino)-1-deoxy-D-ribulose 5-phosphate (R03509, EC 5.3.1.24). Catalysed by phosphoribosylanthranilate isomerase: Oter_3474.
Step 4: 1-(2-Carboxyphenylamino)-1-deoxy-D-ribulose 5-phosphate => Indoleglycerol phosphate. 1-(2-Carboxyphenylamino)-1-deoxy-D-ribulose 5-phosphate <=> Indoleglycerol phosphate + CO2 + H2O (R03508, EC 4.1.1.48). Catalysed by indole-3-glycerol phosphate synthase: Oter_3554.
Step 5: Indoleglycerol phosphate => L-Tryptophan. L-Serine + Indoleglycerol phosphate <=> L-Tryptophan + D-Glyceraldehyde 3-phosphate + H2O (R02722, EC 4.2.1.20). Catalysed by tryptophan synthase alpha chain: Oter_2556; tryptophan synthase beta chain: Oter_2688; tryptophan synthase beta chain: Oter_0816.

[Reaction sequence 5]
Step 1: L-Glutamate => N-Acetyl-L-glutamate. Acetyl-CoA + L-Glutamate <=> CoA + N-Acetyl-L-glutamate (R00259, EC 2.3.1.1). Catalysed by amino-acid N-acetyltransferase: Oter_1591; glutamate N-acetyltransferase / amino-acid N-acetyltransferase: Oter_0692; amino-acid N-acetyltransferase: Oter_2793.
Step 2: N-Acetyl-L-glutamate => N-Acetyl-L-glutamate 5-phosphate. ATP + N-Acetyl-L-glutamate <=> ADP + N-Acetyl-L-glutamate 5-phosphate (R02649, EC 2.7.2.8). Catalysed by acetylglutamate kinase: Oter_0691.
Step 3: N-Acetyl-L-glutamate 5-phosphate => N-Acetyl-L-glutamate 5-semialdehyde. N-Acetyl-L-glutamate 5-semialdehyde + Orthophosphate + NADP+ <=> N-Acetyl-L-glutamate 5-phosphate + NADPH + H+ (R03443, EC 1.2.1.38). Catalysed by N-acetyl-gamma-glutamyl-phosphate reductase: Oter_0695.
Step 4: N-Acetyl-L-glutamate 5-semialdehyde => N-Acetylornithine. N-Acetylornithine + 2-Oxoglutarate <=> N-Acetyl-L-glutamate 5-semialdehyde + L-Glutamate (R02283, EC 2.6.1.11). Catalysed by acetylornithine/N-succinyldiaminopimelate aminotransferase: Oter_0690.
Step 5: N-Acetylornithine => L-Ornithine. N-Acetylornithine + H2O <=> Acetate + L-Ornithine (R00669, EC 3.5.1.16). Catalysed by acetylornithine deacetylase: Oter_2918. Alternatively: N-Acetylornithine + L-Glutamate <=> L-Ornithine + N-Acetyl-L-glutamate (R02282, EC 2.3.1.35). Catalysed by glutamate N-acetyltransferase / amino-acid N-acetyltransferase: Oter_0692.

[Reaction sequence 6]
Step 1: Glycerone phosphate <=> D-Glyceraldehyde 3-phosphate. D-Glyceraldehyde 3-phosphate <=> Glycerone phosphate (R01015, EC 5.3.1.1). Catalysed by triosephosphate isomerase (TIM): Oter_3825.
Step 2: D-Glyceraldehyde 3-phosphate <=> 3-Phospho-D-glyceroyl phosphate. D-Glyceraldehyde 3-phosphate + Orthophosphate + NAD+ <=> 3-Phospho-D-glyceroyl phosphate + NADH + H+ (R01061, EC 1.2.1.12). Catalysed by glyceraldehyde 3-phosphate dehydrogenase (phosphorylating): Oter_3827.
Step 3: 3-Phospho-D-glyceroyl phosphate <=> 3-Phospho-D-glycerate. ATP + 3-Phospho-D-glycerate <=> ADP + 3-Phospho-D-glyceroyl phosphate (R01512, EC 2.7.2.3). Catalysed by phosphoglycerate kinase: Oter_3826.
Step 4: 3-Phospho-D-glycerate <=> 2-Phospho-D-glycerate. 2-Phospho-D-glycerate <=> 3-Phospho-D-glycerate (R01518, EC 5.4.2.11, 5.4.2.12). Catalysed by 2,3-bisphosphoglycerate-dependent phosphoglycerate mutase: Oter_0564; 2,3-bisphosphoglycerate-independent phosphoglycerate mutase: Oter_2472.
Step 5: 2-Phospho-D-glycerate <=> Phosphoenolpyruvate. 2-Phospho-D-glycerate <=> Phosphoenolpyruvate + H2O (R00658, EC 4.2.1.11). Catalysed by enolase 1/2/3: Oter_2706.
Step 6: Phosphoenolpyruvate => Pyruvate. ATP + Pyruvate <=> ADP + Phosphoenolpyruvate (R00200, EC 2.7.1.40). Catalysed by pyruvate kinase: Oter_1561.

[Reaction sequence 7]
Step 1: D-Fructose 6-phosphate + D-Glyceraldehyde 3-phosphate <=> D-Erythrose 4-phosphate + D-Xylulose 5-phosphate (R01067, EC 2.2.1.1). Catalysed by transketolase: Oter_3805.
Step 2: D-Erythrose 4-phosphate + D-Fructose 6-phosphate <=> Sedoheptulose 7-phosphate + D-Glyceraldehyde 3-phosphate. Sedoheptulose 7-phosphate + D-Glyceraldehyde 3-phosphate <=> D-Erythrose 4-phosphate + D-Fructose 6-phosphate (R08575, EC 2.2.1.2). Catalysed by transaldolase: Oter_0700, Oter_3981.
Step 3: Sedoheptulose 7-phosphate + D-Glyceraldehyde 3-phosphate <=> D-Ribose 5-phosphate + D-Xylulose 5-phosphate (R01641, EC 2.2.1.1). Catalysed by transketolase: Oter_3805.
Step 4: D-Xylulose 5-phosphate <=> D-Ribulose 5-phosphate. D-Ribulose 5-phosphate <=> D-Xylulose 5-phosphate (R01529, EC 5.1.3.1). Catalysed by ribulose-phosphate 3-epimerase: Oter_3605, Oter_4448.
Step 5: D-Ribulose 5-phosphate <=> D-Ribose 5-phosphate. D-Ribose 5-phosphate <=> D-Ribulose 5-phosphate (R01056, EC 5.3.1.6). Catalysed by ribose 5-phosphate isomerase B: Oter_4198.

[Reaction sequence 8]
Step 1: Oxaloacetate + Acetyl-CoA => Citrate. Citrate + CoA <=> Acetyl-CoA + H2O + Oxaloacetate (R00351, EC 2.3.3.1). Catalysed by citrate synthase: Oter_0186.
Step 2: Citrate => Isocitrate. Citrate <=> cis-Aconitate + H2O (R01325, EC 4.2.1.3). Catalysed by aconitate hydratase: Oter_2685. Then: Isocitrate <=> cis-Aconitate + H2O (R01900, EC 4.2.1.3). Catalysed by aconitate hydratase: Oter_2685. Alternatively: Citrate <=> Isocitrate (R01324, EC 4.2.1.3). Catalysed by aconitate hydratase: Oter_2685.
Step 3: Isocitrate => 2-Oxoglutarate. Isocitrate + NADP+ <=> Oxalosuccinate + NADPH + H+ (R01899, EC 1.1.1.42). Catalysed by isocitrate dehydrogenase: Oter_3132. Then: Oxalosuccinate <=> 2-Oxoglutarate + CO2 (R00268, EC 1.1.1.42). Catalysed by isocitrate dehydrogenase: Oter_3132. Alternatively: Isocitrate + NADP+ <=> 2-Oxoglutarate + CO2 + NADPH + H+ (R00267, EC 1.1.1.42). Catalysed by isocitrate dehydrogenase: Oter_3132.

[Reaction sequence 9]
Step 1: L-Glutamate => L-Glutamyl 5-phosphate. ATP + L-Glutamate <=> ADP + L-Glutamyl 5-phosphate (R00239, EC 2.7.2.11). Catalysed by glutamate 5-kinase: Oter_4153.
Step 2: L-Glutamyl 5-phosphate => L-Glutamate 5-semialdehyde. L-Glutamate 5-semialdehyde + Orthophosphate + NADP+ <=> L-Glutamyl 5-phosphate + NADPH + H+ (R03313, EC 1.2.1.41). Catalysed by glutamate-5-semialdehyde dehydrogenase: Oter_0083.
Step 3: L-Glutamate 5-semialdehyde => (S)-1-Pyrroline-5-carboxylate. L-Glutamate 5-semialdehyde <=> (S)-1-Pyrroline-5-carboxylate + H2O (R03314). Non-enzymatic.
Step 4: (S)-1-Pyrroline-5-carboxylate => L-Proline. L-Proline + NADP+ <=> (S)-1-Pyrroline-5-carboxylate + NADPH + H+ (R01251, EC 1.5.1.2). Catalysed by pyrroline-5-carboxylate reductase: Oter_3795, Oter_4060.

[Reaction sequence 10]
Step 1: Carbamoyl phosphate + L-Ornithine => L-Citrulline. Carbamoyl phosphate + L-Ornithine <=> Orthophosphate + L-Citrulline (R01398, EC 2.1.3.3). Catalysed by ornithine carbamoyltransferase: Oter_0689.
Step 2: L-Citrulline + L-Aspartate => N-(L-Arginino)succinate. ATP + L-Citrulline + L-Aspartate <=> AMP + Diphosphate + N-(L-Arginino)succinate (R01954, EC 6.3.4.5). Catalysed by argininosuccinate synthase: Oter_0688.
Step 3: N-(L-Arginino)succinate => L-Arginine + Fumarate. N-(L-Arginino)succinate <=> Fumarate + L-Arginine (R01086, EC 4.3.2.1). Catalysed by argininosuccinate lyase: Oter_4045.

[Reaction sequence 11]
Step 1: L-Serine => O-Acetyl-L-serine. L-Serine + Acetyl-CoA <=> O-Acetyl-L-serine + CoA (R00586, EC 2.3.1.30). Catalysed by serine O-acetyltransferase: Oter_2427.
Step 2: O-Acetyl-L-serine + Hydrogen sulfide => L-Cysteine. O-Acetyl-L-serine + Hydrogen sulfide <=> L-Cysteine + Acetate (R00897, EC 2.5.1.47). Catalysed by cysteine synthase: Oter_2067, Oter_4407.

[Reaction sequence 12 (genes listed for only part of it)]
Step 1: L-Aspartate => 4-Phospho-L-aspartate. Reaction R00480 (Oter_3519), as in step 1 of reaction sequence 2.
Step 2: 4-Phospho-L-aspartate => L-Aspartate 4-semialdehyde. Reaction R02291 (Oter_3482), as in step 2 of reaction sequence 2.
Step 3: L-Aspartate 4-semialdehyde => (2S,4S)-4-Hydroxy-2,3,4,5-tetrahydrodipicolinate. Reaction R10147 (Oter_3191), as in step 3 of reaction sequence 3.
Step 4: (2S,4S)-4-Hydroxy-2,3,4,5-tetrahydrodipicolinate => 2,3,4,5-Tetrahydrodipicolinate. Reaction R04198 (Oter_3190), as in step 4 of reaction sequence 3. Alternatively: Reaction R04199 (Oter_3190), as in step 4 of reaction sequence 3.
Step 5: 2,3,4,5-Tetrahydrodipicolinate => N-Succinyl-2-L-amino-6-oxoheptanedioate. Reaction R04365. No gene is listed for this step.
Step 6: N-Succinyl-2-L-amino-6-oxoheptanedioate => N-Succinyl-LL-2,6-diaminoheptanedioate. N-Succinyl-LL-2,6-diaminoheptanedioate + 2-Oxoglutarate <=> N-Succinyl-2-L-amino-6-oxoheptanedioate + L-Glutamate (R04475, EC 2.6.1.17). Catalysed by acetylornithine/N-succinyldiaminopimelate aminotransferase: Oter_0690.
Step 7: N-Succinyl-LL-2,6-diaminoheptanedioate => LL-2,6-Diaminoheptanedioate. N-Succinyl-LL-2,6-diaminoheptanedioate + H2O <=> Succinate + LL-2,6-Diaminoheptanedioate (R02734, EC 3.5.1.18). Catalysed by succinyl-diaminopimelate desuccinylase: Oter_0847.
Step 8: LL-2,6-Diaminoheptanedioate => meso-2,6-Diaminoheptanedioate. Reaction R02735 (Oter_3880), as in step 6 of reaction sequence 3.
Step 9: meso-2,6-Diaminoheptanedioate => L-Lysine. Reaction R00451 (Oter_0666), as in step 7 of reaction sequence 3.

[Reaction sequence 13 (genes listed for only part of it)]
Step 1: 5-Phospho-alpha-D-ribose 1-diphosphate => 1-(5-Phospho-D-ribosyl)-ATP. 1-(5-Phospho-D-ribosyl)-ATP + Diphosphate <=> ATP + 5-Phospho-alpha-D-ribose 1-diphosphate (R01071, EC 2.4.2.17). Catalysed by ATP phosphoribosyltransferase: Oter_2856.
Step 2: 1-(5-Phospho-D-ribosyl)-ATP => Phosphoribosyl-AMP. Reaction R04035. No gene is listed for this step.
Step 3: Phosphoribosyl-AMP => 5-(5-Phospho-D-ribosylaminoformimino)-1-(5-phosphoribosyl)-imidazole-4-carboxamide. Phosphoribosyl-AMP + H2O <=> 5-(5-Phospho-D-ribosylaminoformimino)-1-(5-phosphoribosyl)-imidazole-4-carboxamide (R04037, EC 3.5.4.19). Catalysed by phosphoribosyl-AMP cyclohydrolase: Oter_2579.
Step 4: 5-(5-Phospho-D-ribosylaminoformimino)-1-(5-phosphoribosyl)-imidazole-4-carboxamide <=> N-(5'-Phospho-D-1'-ribulosylformimino)-5-amino-1-(5''-phospho-D-ribosyl)-4-imidazolecarboxamide (R04640, EC 5.3.1.16). Catalysed by phosphoribosylformimino-5-aminoimidazole carboxamide ribotide isomerase: Oter_2745.
Step 5: N-(5'-Phospho-D-1'-ribulosylformimino)-5-amino-1-(5''-phospho-D-ribosyl)-4-imidazolecarboxamide => D-erythro-1-(Imidazol-4-yl)glycerol 3-phosphate. N-(5'-Phospho-D-1'-ribulosylformimino)-5-amino-1-(5''-phospho-D-ribosyl)-4-imidazolecarboxamide + L-Glutamine <=> D-erythro-1-(Imidazol-4-yl)glycerol 3-phosphate + 1-(5'-Phosphoribosyl)-5-amino-4-imidazolecarboxamide + L-Glutamate (R04558, EC 4.3.2.10). Catalysed by imidazole glycerol-phosphate synthase subunit HisF: Oter_2828; imidazole glycerol-phosphate synthase subunit HisH: Oter_0187.
Step 6: D-erythro-1-(Imidazol-4-yl)glycerol 3-phosphate => 3-(Imidazol-4-yl)-2-oxopropyl phosphate. D-erythro-1-(Imidazol-4-yl)glycerol 3-phosphate <=> 3-(Imidazol-4-yl)-2-oxopropyl phosphate + H2O (R03457, EC 4.2.1.19). Catalysed by imidazoleglycerol-phosphate dehydratase: Oter_0188.
Step 7: 3-(Imidazol-4-yl)-2-oxopropyl phosphate => L-Histidinol phosphate. L-Histidinol phosphate + 2-Oxoglutarate <=> 3-(Imidazol-4-yl)-2-oxopropyl phosphate + L-Glutamate (R03243, EC 2.6.1.9). Catalysed by histidinol-phosphate aminotransferase: Oter_0189, Oter_1594.
Step 8: L-Histidinol phosphate => L-Histidinol. L-Histidinol phosphate + H2O <=> L-Histidinol + Orthophosphate (R03013, EC 3.1.3.15). Catalysed by histidinol-phosphatase: Oter_0280.
Step 9: L-Histidinol => L-Histidinal. L-Histidinol + NAD+ <=> L-Histidinal + NADH + H+ (R03012, EC 1.1.1.23). Catalysed by histidinol dehydrogenase: Oter_0190.
Step 10: L-Histidinal => L-Histidine. L-Histidinal + H2O + NAD+ <=> L-Histidine + NADH + H+ (R01163, EC 1.1.1.23). Catalysed by histidinol dehydrogenase: Oter_0190.

[Reaction sequence 14 (genes listed for only part of it)]
Step 1: Phosphoenolpyruvate + D-Erythrose 4-phosphate => 2-Dehydro-3-deoxy-D-arabino-heptonate 7-phosphate. Phosphoenolpyruvate + D-Erythrose 4-phosphate + H2O <=> 2-Dehydro-3-deoxy-D-arabino-heptonate 7-phosphate + Orthophosphate (R01826, EC 2.5.1.54). Catalysed by 3-deoxy-7-phosphoheptulonate synthase: Oter_0506, Oter_0837, Oter_2219; 3-deoxy-7-phosphoheptulonate synthase: Oter_3752.
Step 2: 2-Dehydro-3-deoxy-D-arabino-heptonate 7-phosphate => 3-Dehydroquinate. 2-Dehydro-3-deoxy-D-arabino-heptonate 7-phosphate <=> 3-Dehydroquinate + Orthophosphate (R03083, EC 4.2.3.4). Catalysed by 3-dehydroquinate synthase: Oter_4556.
Step 3: 3-Dehydroquinate => 3-Dehydroshikimate. 3-Dehydroquinate <=> 3-Dehydroshikimate + H2O (R03084, EC 4.2.1.10). Catalysed by 3-dehydroquinate dehydratase II: Oter_3637.
Step 4: 3-Dehydroshikimate => Shikimate. Reaction R02413. No gene is listed for this step.
Step 5: Shikimate => Shikimate 3-phosphate. ATP + Shikimate <=> ADP + Shikimate 3-phosphate (R02412, EC 2.7.1.71). Catalysed by shikimate kinase: Oter_4020.
Step 6: Shikimate 3-phosphate => 5-O-(1-Carboxyvinyl)-3-phosphoshikimate. Phosphoenolpyruvate + Shikimate 3-phosphate <=> Orthophosphate + 5-O-(1-Carboxyvinyl)-3-phosphoshikimate (R03460, EC 2.5.1.19). Catalysed by 3-phosphoshikimate 1-carboxyvinyltransferase: Oter_2113.
Step 7: 5-O-(1-Carboxyvinyl)-3-phosphoshikimate => Chorismate. 5-O-(1-Carboxyvinyl)-3-phosphoshikimate <=> Chorismate + Orthophosphate (R01714, EC 4.2.3.5). Catalysed by chorismate synthase: Oter_1623.

[Reaction sequence 15 (genes listed for only part of it)]
Step 1: Pyruvate => (R)-2-Methylmalate. Reaction R07399. No gene is listed for this step.
Step 2: (R)-2-Methylmalate => 2-Methylmaleate. (R)-2-Methylmalate <=> 2-Methylmaleate + H2O (R03896, EC 4.2.1.35). Catalysed by 3-isopropylmalate/(R)-2-methylmalate dehydratase large subunit: Oter_2680; 3-isopropylmalate/(R)-2-methylmalate dehydratase small subunit: Oter_2681.
Step 3: 2-Methylmaleate => D-erythro-3-Methylmalate. 2-Methylmaleate + H2O <=> D-erythro-3-Methylmalate (R03898, EC 4.2.1.35). Catalysed by 3-isopropylmalate/(R)-2-methylmalate dehydratase large subunit: Oter_2680; 3-isopropylmalate/(R)-2-methylmalate dehydratase small subunit: Oter_2681.
Step 4: D-erythro-3-Methylmalate => 2-Oxobutanoate. 2-Oxobutanoate + CO2 + NADH + H+ <=> D-erythro-3-Methylmalate + NAD+ (R00994, EC 1.1.1.85). Catalysed by 3-isopropylmalate dehydrogenase: Oter_3663.

[Reaction sequence 16 (genes listed for only part of it)]
Step 1: 3-Phospho-D-glycerate <=> 3-Phosphonooxypyruvate. 3-Phospho-D-glycerate + NAD+ <=> 3-Phosphonooxypyruvate + NADH + H+ (R01513, EC 1.1.1.95). Catalysed by D-3-phosphoglycerate dehydrogenase / 2-oxoglutarate reductase: Oter_3521, Oter_4261.
Step 2: 3-Phosphonooxypyruvate <=> O-Phospho-L-serine. Reaction R04173. No gene is listed for this step.
Step 3: O-Phospho-L-serine => L-Serine. O-Phospho-L-serine + H2O <=> L-Serine + Orthophosphate (R00582, EC 3.1.3.3). Catalysed by phosphoserine / homoserine phosphotransferase: Oter_3725.

[Reaction sequence 17 (genes listed for only part of it)]
Step 1: D-Ribulose 5-phosphate + Formaldehyde <=> D-arabino-Hex-3-ulose 6-phosphate. Reaction R05338. No gene is listed for this step.
Step 2: D-arabino-Hex-3-ulose 6-phosphate <=> D-Fructose 6-phosphate. Reaction R05339. No gene is listed for this step.
Step 3: D-Fructose 6-phosphate <=> D-Fructose 1,6-bisphosphate. ATP + D-Fructose 6-phosphate <=> ADP + D-Fructose 1,6-bisphosphate (R00756, EC 2.7.1.11). Catalysed by ATP-dependent phosphofructokinase / diphosphate-dependent phosphofructokinase: Oter_1401.
Step 4: D-Fructose 1,6-bisphosphate <=> D-Glyceraldehyde 3-phosphate. D-Fructose 1,6-bisphosphate <=> Glycerone phosphate + D-Glyceraldehyde 3-phosphate (R01068, EC 4.1.2.13). Catalysed by fructose-bisphosphate aldolase, class II: Oter_2995.

[Further reactions]
- N-Acetyl-L-citrulline => L-Citrulline. N-Acetyl-L-citrulline + H2O <=> Acetate + L-Citrulline (R09107, EC 3.5.1.16). Catalysed by acetylornithine deacetylase: Oter_2918.
- L-2-Amino-6-oxoheptanedioate => meso-2,6-Diaminoheptanedioate. meso-2,6-Diaminoheptanedioate + NADP+ + H2O <=> L-2-Amino-6-oxoheptanedioate + Ammonia + NADPH + H+ (R02755, EC 1.4.1.16). Catalysed by diaminopimelate dehydrogenase: Oter_4154.
- L-Threonine => 2-Oxobutanoate. L-Threonine <=> 2-Oxobutanoate + Ammonia (R00996, EC 4.3.1.19). Catalysed by threonine dehydratase: Oter_0730, Oter_0961, Oter_1147.
- L-Methionine => S-Adenosyl-L-methionine. Orthophosphate + Diphosphate + S-Adenosyl-L-methionine <=> ATP + L-Methionine + H2O (R00177, EC 2.5.1.6). Catalysed by S-adenosylmethionine synthetase: Oter_3855.
- O-Phospho-L-homoserine => L-Threonine. O-Phospho-L-homoserine + H2O <=> L-Threonine + Orthophosphate (R01466, EC 4.2.3.1). Catalysed by threonine synthase: Oter_3518.
- Chorismate <=> Prephenate (R01715, EC 5.4.99.5). Catalysed by chorismate mutase / prephenate dehydratase: Oter_3022.
- Prephenate => Phenylpyruvate. Prephenate <=> Phenylpyruvate + H2O + CO2 (R01373, EC 4.2.1.51). Catalysed by chorismate mutase / prephenate dehydratase: Oter_3022.
- Phenylpyruvate => L-Phenylalanine. L-Phenylalanine + 2-Oxoglutarate <=> Phenylpyruvate + L-Glutamate (R00694, EC 2.6.1.1, 2.6.1.9). Catalysed by aspartate aminotransferase: Oter_3740; histidinol-phosphate aminotransferase: Oter_0189, Oter_1594.
- 3-(4-Hydroxyphenyl)pyruvate => L-Tyrosine. L-Tyrosine + 2-Oxoglutarate <=> 3-(4-Hydroxyphenyl)pyruvate + L-Glutamate (R00734, EC 2.6.1.1, 2.6.1.9). Catalysed by aspartate aminotransferase: Oter_3740; histidinol-phosphate aminotransferase: Oter_0189, Oter_1594.
- L-Arogenate => L-Phenylalanine. L-Arogenate <=> L-Phenylalanine + H2O + CO2 (R00691, EC 4.2.1.51). Catalysed by chorismate mutase / prephenate dehydratase: Oter_3022.
- D-Ribose 5-phosphate => 5-Phospho-alpha-D-ribose 1-diphosphate. ATP + D-Ribose 5-phosphate <=> AMP + 5-Phospho-alpha-D-ribose 1-diphosphate (R01049, EC 2.7.6.1). Catalysed by ribose-phosphate pyrophosphokinase: Oter_1256, Oter_2337.
- L-Aspartate 4-semialdehyde => L-2,4-Diaminobutanoate. L-Glutamate + L-Aspartate 4-semialdehyde <=> 2-Oxoglutarate + L-2,4-Diaminobutanoate (R06977, EC 2.6.1.76). Catalysed by diaminobutyrate-2-oxoglutarate transaminase: Oter_1974.
- Pyruvate => Oxaloacetate. ATP + Pyruvate + HCO3- <=> ADP + Orthophosphate + Oxaloacetate (R00344, EC 6.4.1.1). Catalysed by pyruvate carboxylase: Oter_0972; pyruvate carboxylase subunit B: Oter_3316.
- 3-Methyl-2-oxobutanoic acid => alpha-Isopropylmalate. alpha-Isopropylmalate + CoA <=> Acetyl-CoA + 3-Methyl-2-oxobutanoic acid + H2O (R01213, EC 2.3.3.13). Catalysed by 2-isopropylmalate synthase: Oter_3113, Oter_4179.
- alpha-Isopropylmalate => (2R,3S)-3-Isopropylmalate. (2R,3S)-3-Isopropylmalate <=> alpha-Isopropylmalate (R10170, EC 4.2.1.33). Catalysed by 3-isopropylmalate/(R)-2-methylmalate dehydratase large subunit: Oter_2680; 3-isopropylmalate/(R)-2-methylmalate dehydratase small subunit: Oter_2681.
- (2R,3S)-3-Isopropylmalate => 4-Methyl-2-oxopentanoate. (2R,3S)-3-Isopropylmalate + NAD+ <=> 4-Methyl-2-oxopentanoate + CO2 + NADH + H+ (R10052, EC 1.1.1.85). Catalysed by 3-isopropylmalate dehydrogenase: Oter_3663.
- L-Aspartate <=> Oxaloacetate. L-Aspartate + 2-Oxoglutarate <=> Oxaloacetate + L-Glutamate (R00355, EC 2.6.1.1). Catalysed by aspartate aminotransferase: Oter_3740.
- L-Aspartate => L-Asparagine. ATP + L-Aspartate + L-Glutamine + H2O <=> AMP + Diphosphate + L-Asparagine + L-Glutamate (R00578, EC 6.3.5.4). Catalysed by asparagine synthase (glutamine-hydrolysing): Oter_2956, Oter_3265.
- L-Glutamate => L-Glutamine. ATP + L-Glutamate + Ammonia <=> ADP + Orthophosphate + L-Glutamine (R00253, EC 6.3.1.2). Catalysed by glutamine synthetase: Oter_4568.
- L-Glutamine => L-Glutamate. 2 L-Glutamate + NADP+ <=> L-Glutamine + 2-Oxoglutarate + NADPH + H+ (R00114, EC 1.4.1.13). Catalysed by glutamate synthase (NADPH) large chain: Oter_0894; glutamate synthase (NADPH) small chain: Oter_0895.
- L-Threonine <=> Glycine. L-Threonine <=> Glycine + Acetaldehyde (R00751, EC 4.1.2.48). Catalysed by threonine aldolase: Oter_4021.
- Glycine <=> L-Serine. 5,10-Methylenetetrahydrofolate + Glycine + H2O <=> Tetrahydrofolate + L-Serine (R00945, EC 2.1.2.1). Catalysed by glycine hydroxymethyltransferase: Oter_4027.
- L-Serine => Pyruvate. L-Serine <=> Pyruvate + Ammonia (R00220, EC 4.3.1.19). Catalysed by threonine dehydratase: Oter_0730, Oter_0961, Oter_1147.
- (S)-1-Pyrroline-5-carboxylate => L-Proline. L-Proline + NAD+ <=> (S)-1-Pyrroline-5-carboxylate + NADH + H+ (R01248, EC 1.5.1.2). Catalysed by pyrroline-5-carboxylate reductase: Oter_3795, Oter_4060.
- O-Phospho-L-serine => L-Cysteine. O-Phospho-L-serine + Hydrogen sulfide <=> L-Cysteine + Orthophosphate (R07274, EC 2.5.1.47). Catalysed by cysteine synthase: Oter_2067, Oter_4407.
- L-Histidinol => L-Histidine. L-Histidinol + 2 NAD+ + H2O <=> L-Histidine + 2 NADH + 2 H+ (R01158, EC 1.1.1.23). Catalysed by histidinol dehydrogenase: Oter_0190.
- L-Leucine <=> 4-Methyl-2-oxopentanoate. L-Leucine + 2-Oxoglutarate <=> 4-Methyl-2-oxopentanoate + L-Glutamate (R01090, EC 2.6.1.42). Catalysed by branched-chain amino acid aminotransferase: Oter_2675.

This pathway is Biosynthesis of amino acids - Opitutus terrae.
KEGG pathway ote01230
Class: Pathway map

[Modules complete in this genome]
- Lysine biosynthesis, DAP dehydrogenase pathway, aspartate => lysine (M00526)
- Lysine biosynthesis, DAP aminotransferase pathway, aspartate => lysine (M00527)
- Valine/isoleucine biosynthesis, pyruvate => valine / 2-oxobutanoate => isoleucine (M00019)
- Cysteine biosynthesis, serine => cysteine (M00021)
- Tryptophan biosynthesis, chorismate => tryptophan (M00023)
- Ornithine biosynthesis, glutamate => ornithine (M00028)
- Citrate cycle, first carbon oxidation, oxaloacetate => 2-oxoglutarate (M00010)
- Glycolysis, core module involving three-carbon compounds (M00002)
- PRPP biosynthesis, ribose-5P => PRPP (M00005)
- Pentose phosphate pathway, non-oxidative phase, fructose-6P => ribose-5P (M00007)
- Proline biosynthesis, glutamate => proline (M00015)
- Methionine biosynthesis, aspartate => homoserine => methionine (M00017)
- Threonine biosynthesis, aspartate => homoserine => threonine (M00018)
- Isoleucine biosynthesis, threonine => 2-oxobutanoate => isoleucine (M00570)
- Leucine biosynthesis, 2-oxoisovalerate => 2-oxoisocaproate (M00432)
- Arginine biosynthesis, ornithine => arginine (M00844)
